SRR9222068.asm1 (Gibbons-Lab/2021_microbiome_course_data): Fatty acid synthesis
Organism: an organism or community that the file does not name
4 reactions and 6 genes.
The model file names no subsystems; reactions are grouped by the subsystem or pathway that their identifiers have in BiGG, VMH, KEGG or MetaCyc, so a group may be only a fragment of its pathway.

- Dodecanoyl-ACP (n-C12:0ACP) + 2 H+ + Malonyl-[acyl-carrier protein] + NADPH -> Acyl carrier protein + CO2 + H2O + NADP+ + Cis-tetradec-7-enoyl-[acyl-carrier protein] (n-C14:1) in the cytosol. Fatty acid biosynthesis (n-C14:1), encoded by (k79_152_130 and k79_152_131 and k79_152_133 and k79_152_134) or (k79_152_130 and k79_152_131 and k79_152_132 and k79_152_133 and k79_152_134). MetaNetX MNXR99417.
- Acetyl-CoA + 23 H+ + 8 Malonyl CoA + 16 NADPH -> 8 CO2 + 9 CoA + 7 H2O + 16 NADP+ + Octadecanoate (n-C18:0) in the cytosol. B-ketoacyl synthetase (octadecanoate) (EC 2.3.1.41), encoded by (k79_152_129 and k79_152_131 and k79_152_132 and k79_152_133) or (k79_152_129 and k79_152_131 and k79_152_132 and k79_152_133 and k79_152_134). MetaNetX MNXR100911.
- Acetyl-CoA + 22 H+ + 8 Malonyl CoA + 15 NADPH -> 8 CO2 + 9 CoA + 7 H2O + 15 NADP+ + Octadecenoate (n-C18:1) in the cytosol. B-ketoacyl synthetase (n-C18:1), encoded by (k79_152_129 and k79_152_131 and k79_152_132 and k79_152_133) or (k79_152_129 and k79_152_131 and k79_152_132 and k79_152_133 and k79_152_134). MetaNetX MNXR100915.
- Acetyl-CoA + 19 H+ + 7 Malonyl CoA + 13 NADPH -> 7 CO2 + 8 CoA + 6 H2O + Hexadecenoate (n-C16:1) + 13 NADP+ in the cytosol. B-ketoacyl synthetase (n-C16:1), encoded by (k79_152_129 and k79_152_131 and k79_152_132 and k79_152_133) or (k79_152_129 and k79_152_131 and k79_152_132 and k79_152_133 and k79_152_134). MetaNetX MNXR100923.

Genes: k79_152_130, k79_152_131, k79_152_133, k79_152_134, k79_152_132, k79_152_129